Exchange/demand reaction in Helicobacter pylori SouthAfrica7
Subsystem of AGORA2 Helicobacter pylori SouthAfrica7, a genome-scale metabolic model of Helicobacter pylori SouthAfrica7, version 2.01. It holds 124 reactions and 103 genes.
Reactions are grouped by the subsystem they have in other AGORA2 strains.

- ATP + H2O → ADP + H+ + phosphate in the cytoplasm. Demand for ATP, Cytosolic, no gene assigned.
- → DNA replication in the cytoplasm. DNA replication, encoded by (WP_000681525.1 or HPSA_RS04545 or WP_033620115.1 or HPSA_RS00600) and unknown gene and (HPSA_RS05940 or WP_000482486.1) and HPSA_RS03300 and HPSA_RS07045 and unknown genes and HPSA_RS04980 and unknown gene and (WP_000601595.1 or HPSA_RS00080) and unknown gene and (WP_001154445.1 or HPSA_RS02355) and unknown gene and HPSA_RS06705 and HPSA_RS02800 and unknown genes and HPSA_RS02350 and unknown genes and (HPSA_RS03215 or WP_001151041.1) and unknown genes.
- → Protein biosynthesis in the cytoplasm. Protein biosynthesis, encoded by HPSA_RS06275 and HPSA_RS00440 and HPSA_RS06255 and HPSA_RS02230 and HPSA_RS04710 and HPSA_RS05685 and HPSA_RS06230 and HPSA_RS02530 and HPSA_RS02005 and unknown gene and HPSA_RS06285 and HPSA_RS06185 and HPSA_RS05680 and HPSA_RS01575 and HPSA_RS05435 and HPSA_RS04900 and HPSA_RS07580 and HPSA_RS06165 and HPSA_RS04825 and HPSA_RS05980 and HPSA_RS00635 and HPSA_RS06300 and HPSA_RS02810 and HPSA_RS06265 and HPSA_RS00910 and HPSA_RS06250 and HPSA_RS06190 and HPSA_RS06225 and HPSA_RS01480 and HPSA_RS06220 and HPSA_RS06280 and HPSA_RS06290 and unknown gene and HPSA_RS06235 and HPSA_RS02450 and HPSA_RS04905 and (HPSA_RS05370 or WP_001223427.1) and HPSA_RS05935 and HPSA_RS02305 and HPSA_RS00640 and HPSA_RS06805 and HPSA_RS05665 and HPSA_RS05670 and HPSA_RS06210 and HPSA_RS01475 and HPSA_RS00990 and HPSA_RS05425 and HPSA_RS06270 and HPSA_RS00405 and HPSA_RS04640 and HPSA_RS06305 and HPSA_RS05945 and HPSA_RS06175 and HPSA_RS03025 and HPSA_RS06215 and HPSA_RS05920 and unknown genes and HPSA_RS02480 and HPSA_RS06180 and (HPSA_RS03350 or WP_014534794.1) and HPSA_RS04105 and HPSA_RS06630 and HPSA_RS05715 and HPSA_RS05405 and HPSA_RS05690 and HPSA_RS00435 and HPSA_RS06240 and HPSA_RS00625 and HPSA_RS04695 and HPSA_RS03580 and HPSA_RS07615 and HPSA_RS06295 and HPSA_RS06245 and HPSA_RS05640 and HPSA_RS06260 and HPSA_RS03865.
- → RNA transcription in the cytoplasm. RNA transcription, encoded by unknown gene and HPSA_RS06170 and (HPSA_RS03045 or WP_000653376.1) and HPSA_RS05675 and (WP_000725808.1 or HPSA_RS00460) and HPSA_RS05675 and unknown gene and (WP_001112494.1 or HPSA_RS06635) and unknown genes and HPSA_RS06975 and HPSA_RS05410 and unknown gene.
Boundary reactions, cytoplasm, leaves the system: 4-Hydroxy-benzyl alcohol; 5-deoxyribose; 5-Methylthio-D-ribose; S-Adenosyl-4-methylthio-2-oxobutanoate; Sodium; Biotin; 5-Deoxyadenosine; L-homocysteine.
Boundary reactions, cytoplasm, both ways: 4,5-dihydroxy-2,3-pentanedione; Produced biomass; Sulfur.
Boundary reactions, extracellular, both ways: 7-Aminoclonazepam; chenodeoxycholate; Acetate; Acetoacetate; Adenosylcobalamin; 2-Oxoglutarate; L-alanine; L-alanyl-L-aspartate; L-alanyl-L-glutamine; L-alanyl-L-glutamate; L-alanylglycine; L-alanyl-L-histidine; L-alanyl-L-leucine; L-alanyl-L-threonine; 7-Amino Nitrozepam; L-arginine; L-asparagine; L-aspartate; Biotin; Butyrate; benzoate; Benzamide; calcium(2+); Cadmium; L-cysteinylglycine; Chloramphenicol; Chloride; Carbon dioxide; Co2+; Cu2+; L-cysteine; Clonazepam; deoxycholic acid; laurate; glycochenodeoxycholate; Fe2+; Fe3+; Folate; Fumarate; D-Galactose; D-glucose; D-gluconate; L-glutamine; L-glutamate; Glycine; Glycyl-L-asparagine; Glycyl-L-aspartate; glycine betaine; Gly-Cys; Glycyl-L-glutamine; Glycyl-L-glutamate; Glycylleucine; Glycyl-L-methionine; Glycylphenylalanine; Glycylproline; Glycyl-L-tyrosine; proton; Water; Hydrogen sulfide; Hg2+; L-histidine; Hypoxanthine; L-isoleucine; potassium; L-lactate; L-leucine; L-lysine; L-malate; D-Methionine; L-methionine; L-methionyl-L-alanine; L-methionine-R-sulfoxide; L-Methionine Sulfoxide; magnesium; Mn2+; Menaquinone 8; Sodium; Nicotinamide; Nitrosochloramphenicol; Ammonium; nickel; Nitrite; Nitrazepam, Benzalin, Neozepam; O2; Lead; L-phenylalanine; Protoheme; hydrogenphosphate; Pimelate; (R)-Pantothenate; Diphosphate; L-proline; Putrescine; Pyridoxine; Pyruvate; Riboflavin; L-serine; sulfate; Spermidine; Succinate; Taurine; taurochenodeoxycholate; Taurodeoxycholic acid; Thiamin; Thymidine; tetradecanoate (n-C14:0); Urea; L-valine; Zinc.